Glycolysis / Gluconeogenesis in an organism or community that the file does not name
Subsystem of iECS88_1305 (pascalaldo/bigg_models_data), a genome-scale metabolic model of an organism or community that the file does not name. It holds 22 reactions and 31 genes.
The model file names no subsystems; reactions are grouped by the subsystem or pathway that their identifiers have in BiGG, VMH, KEGG or MetaCyc, so a group may be only a fragment of its pathway.

- D-Glycerate 2-phosphate <-> H2O + Phosphoenolpyruvate in the cytosol. enolase (EC 4.2.1.11), encoded by ECS88_3047.
- ADP + H+ + Phosphoenolpyruvate -> ATP + Pyruvate in the cytosol. pyruvate kinase (EC 2.7.1.40), encoded by ECS88_1911 or ECS88_1726.
- Coenzyme A + Nicotinamide adenine dinucleotide + Pyruvate -> Acetyl-CoA + CO2 + Nicotinamide adenine dinucleotide - reduced in the cytosol. pyruvate dehydrogenase (EC 1.2.1, 1.2.1.51, 1.2.4.1), encoded by ECS88_0123 and ECS88_0124 and ECS88_0125.
- ATP + H2O + Pyruvate -> AMP + 2 H+ + Phosphoenolpyruvate + Phosphate in the cytosol. phosphoenolpyruvate synthase (EC 2.7.9.2), encoded by ECS88_1753.
- D-Glucose 1-phosphate + H2O -> D-Glucose + Phosphate in the periplasm. Glucose-1-phosphatase (EC 3.1.3.10), encoded by ECS88_1016.
- D-Glycerate 2-phosphate <-> 3-Phospho-D-glycerate in the cytosol. phosphoglycerate mutase (EC 5.4.2.1, 5.4.2.11, 5.4.2.12), encoded by ECS88_4029 or ECS88_5078 or ECS88_0771.
- 3-Phospho-D-glycerate + ATP <-> 3-Phospho-D-glyceroyl phosphate + ADP in the cytosol. phosphoglycerate kinase (EC 2.7.2.3), encoded by ECS88_3202.
- Glyceraldehyde 3-phosphate + Nicotinamide adenine dinucleotide + Phosphate <-> 3-Phospho-D-glyceroyl phosphate + H+ + Nicotinamide adenine dinucleotide - reduced in the cytosol. glyceraldehyde-3-phosphate dehydrogenase (EC 1.2.1.12, 1.2.1.59), encoded by ECS88_1832.
- D-Fructose 6-phosphate <-> Dihydroxyacetone + Glyceraldehyde 3-phosphate in the cytosol. fructose 6-phosphate aldolase (EC 4.1.2), encoded by ECS88_0842 or ECS88_4402.
- D-Fructose 1,6-bisphosphate <-> Dihydroxyacetone phosphate + Glyceraldehyde 3-phosphate in the cytosol. fructose-bisphosphate aldolase (EC 4.1.2.13), encoded by ECS88_2239 or ECS88_1825 or ECS88_3201.
- Dihydroxyacetone phosphate <-> Glyceraldehyde 3-phosphate in the cytosol. triose-phosphate isomerase (EC 5.3.1.1), encoded by ECS88_4369.
- D-Fructose 1,6-bisphosphate + H2O -> D-Fructose 6-phosphate + Phosphate in the cytosol. fructose-bisphosphatase (EC 3.1.3.11), encoded by ECS88_4375 or ECS88_4822.
- ATP + D-Fructose 6-phosphate -> ADP + D-Fructose 1,6-bisphosphate + H+ in the cytosol. phosphofructokinase (EC 2.7.1.11), encoded by ECS88_4366 or ECS88_1775.
- D-Glucose 6-phosphate <-> D-Fructose 6-phosphate in the cytosol. glucose-6-phosphate isomerase (EC 5.3.1.9), encoded by ECS88_4498.
- D-Glucose 6-phosphate + H2O -> D-Glucose + Phosphate in the cytosol. glucose-6-phosphate phosphatase (EC 3.1.3.58, 3.1.3.9), encoded by ECS88_0839.
- ATP + D-Glucose -> ADP + D-Glucose 6-phosphate + H+ in the cytosol. hexokinase (D-glucose:ATP) (EC 2.7.1.1, 2.7.1.2), encoded by ECS88_2583.
- Glycogen -> branching glycogen in the cytosol. 1,4-alpha-glucan branching enzyme (glycogen -> bglycogen) (EC 2.4.1.18), encoded by ECS88_3830.
- branching glycogen + Phosphate -> D-Glucose 1-phosphate in the cytosol. glycogen phosphorylase (EC 2.4.1.1), encoded by ECS88_3806.
- ATP + D-Glucose 1-phosphate + H+ -> ADPglucose + Diphosphate in the cytosol. glucose-1-phosphate adenylyltransferase (EC 2.7.7.27), encoded by ECS88_3828.
- ADPglucose -> ADP + Glycogen + H+ in the cytosol. glycogen synthase (ADPGlc) (EC 2.4.1.21), encoded by ECS88_3827.
- Glycogen + Phosphate -> D-Glucose 1-phosphate in the cytosol. glycogen phosphorylase, encoded by ECS88_3806.
- branching glycogen -> Glycogen in the cytosol. glycogen debranching enzyme (bglycogen -> glycogen) (EC 2.4.1.18), encoded by ECS88_3829.

Genes: ECS88_3047, ECS88_0842, ECS88_4402, ECS88_2239, ECS88_1825, ECS88_3201, ECS88_4375, ECS88_4822, ECS88_1016, ECS88_0839, ECS88_1832, ECS88_3830, ECS88_3806, ECS88_3827, ECS88_3829, ECS88_3828, ECS88_2583, ECS88_0123, ECS88_0124, ECS88_0125, ECS88_4366, ECS88_1775, ECS88_4498, ECS88_3202, ECS88_4029, ECS88_5078, ECS88_0771, ECS88_1753, ECS88_1911, ECS88_1726, ECS88_4369